Path2Models BMID000000140747: Lysine degradation
Organism: Geobacter lovleyi (strain ATCC BAA-1151 / DSM 17278 / SZ)
11 reactions and 9 genes.
The model assigns no subsystems; reactions are grouped by the KEGG pathway of their KEGG reaction, so a group may be only a fragment of its pathway. Arrows are two-way because the pipeline did not curate directions.

1. 2-Oxoadipate:lipoamde 2-oxidoreductase(decarboxylating and acceptor-succinylating) (MNXR48472_i), EC 1.2.4.2
   2 H(+) + 2-oxoadipate(2-) + Enzyme N6-(lipoyl)lysine ⇌ CO(2) + [Dihydrolipoyllysine-residue succinyltransferase] S-glutaryldihydrolipoyllysine  (intracellular)
   Genes: Glov_1635

2. Glutaryl-CoA:dihydrolipoamide S-succinyltransferase (MNXR15077_i), EC 2.3.1.61
   dihydrolipoylprotein + glutaryl-CoA(5-) ⇌ CoA + [Dihydrolipoyllysine-residue succinyltransferase] S-glutaryldihydrolipoyllysine  (intracellular)
   Genes: Glov_1610

3. N6-(L-1,3-Dicarboxypropyl)-L-lysine:NADP+ oxidoreductase (L-lysine-forming) (MNXR4762_i), EC 1.5.1.7, 1.5.1.8
   H2O + L-saccharopine + NADP(+) ⇌ H(+) + 2-oxoglutarate + NADPH + L-lysinium(1+)  (intracellular)
   Genes: Glov_1676

4. N6-(L-1,3-Dicarboxypropyl)-L-lysine:NAD+ oxidoreductase (L-lysine-forming) (MNXR4761_i), EC 1.5.1.7
   H2O + L-saccharopine + NAD(+) ⇌ H(+) + NADH(2-) + 2-oxoglutarate + L-lysinium(1+)  (intracellular)
   Genes: Glov_1676

5. L-Lysine 2,3-aminomutase (MNXR3345_i), EC 5.4.3.2
   L-lysinium(1+) ⇌ (3S)-3,6-diammoniohexanoate  (intracellular)
   Genes: Glov_2103 or MetaCyc_GH32_2137_MONOMER

6. (3S)-3,6-Diaminohexanoate 5,6-aminomutase (MNXR6765_i), EC 5.4.3.3
   (3S)-3,6-diammoniohexanoate ⇌ (3S,5S)-3,5-diammoniohexanoate  (intracellular)

7. L-erythro-3,5-diaminohexanoate:NAD+ oxidoreductase (deaminating) (MNXR7279_i), EC 1.4.1.11, 1.4.1.-
   H(+) + NADH(2-) + NH4(+) + (5S)-5-amino-3-oxohexanoic acid zwitterion ⇌ (3S,5S)-3,5-diammoniohexanoate + H2O + NAD(+)  (intracellular)

8. (S)-3-Hydroxybutanoyl-CoA:NAD+ oxidoreductase (MNXR2899_i), EC 1.1.1.157, 1.1.1.211, 1.1.1.35
   H(+) + NADH(2-) + acetoacetyl-CoA(4-) ⇌ (S)-3-hydroxybutanoyl-CoA(4-) + NAD(+)  (intracellular)
   Genes: Glov_2407

9. (S)-3-Hydroxybutanoyl-CoA hydro-lyase (MNXR1863_i), EC 4.2.1.-, 4.2.1.116, 4.2.1.17, 4.2.1.55
   H2O + crotonoyl-CoA(4-) ⇌ (S)-3-hydroxybutanoyl-CoA(4-)  (intracellular)
   Genes: Glov_2905 or MetaCyc_GH32_2950_MONOMER

10. N6-(L-1,3-Dicarboxypropyl)-L-lysine:NAD+ oxidoreductase (MNXR32776_i), EC 1.5.1.9
   H2O + L-saccharopine + NAD(+) ⇌ H(+) + NADH(2-) + allysine zwitterion + L-glutamate  (intracellular)
   Genes: MetaCyc_GH32_1701_MONOMER

11. L-3-Aminobutyryl-CoA ammonia-lyase (MNXR8615_i), EC 4.3.1.14
   NH4(+) + crotonoyl-CoA(4-) ⇌ L-3-aminobutanoyl-CoA(3-)  (intracellular)